One subsystem of Path2Models BMID000000142745, a genome-scale metabolic model of Chlamydia psittaci VS225: 42 reactions and 30 genes.
The model assigns no subsystems; reactions are grouped by the KEGG pathway of their KEGG reaction, so a group may be only a fragment of its pathway. Arrows are two-way because the pipeline did not curate directions.

1. ATP:pyruvate 2-O-phosphotransferase, EC 2.7.1.40
   pyruvate + ATP <=> H(+) + ADP + phosphoenolpyruvate  (intracellular)
   Genes: B600_0774 or B600_0143
   KEGG R00200

2. GTP:pyruvate 2-O-phosphotransferase, EC 2.7.1.40
   H(+) + pyruvate + GTP <=> H(+) + GDP(2-) + phosphoenolpyruvate  (intracellular)
   Genes: B600_0774 or B600_0143
   KEGG R00430

3. 2'-Deoxyguanosine 5'-diphosphate:oxidized-thioredoxin 2'-oxidoreductase, EC 1.17.4.1
   thioredoxin + GDP(2-) <=> thioredoxin disulfide + H2O + dGDP  (intracellular)
   Genes: B600_0887 or B600_0888
   KEGG R02019

4. ATP:dGMP phosphotransferase, EC 2.7.4.12, 2.7.4.8
   dGDP + ADP <=> ATP + dGMP(2-)  (intracellular)
   Genes: B600_0749
   KEGG R02090

5. 2'-Deoxyguanosine 5'-monophosphate phosphohydrolase, EC 3.1.3.2, 3.1.3.31, 3.1.3.5, 3.1.3.6, 3.6.1.11
   H2O + dGMP(2-) <=> 2'-deoxyguanosine + phosphate  (intracellular)
   Genes: B600_0604
   KEGG R01968

6. ATP:deoxyguanosine 5'-phosphotransferase, EC 2.7.1.113, 2.7.1.74
   H(+) + dGMP(2-) + ADP <=> ATP + 2'-deoxyguanosine  (intracellular)
   Genes: B600_0604
   KEGG R01967

7. 2'-Deoxyguanosine 5'-triphosphate diphosphohydrolase, EC 3.5.4.25, 3.6.1.-, 3.6.1.19, 3.6.1.23, 3.6.1.55, 3.6.1.56
   H2O + dGTP(3-) <=> H(+) + diphosphate(3-) + dGMP(2-)  (intracellular)
   Genes: B600_1122
   KEGG R01855

8. ATP:polynucleotide adenylyltransferase, EC 2.7.7.19, 2.7.7.48, 2.7.7.6
   ATP + A 3'-phosphopolynucleotide <=> diphosphate(3-) + A 3'-phosphopolynucleotide  (intracellular)
   Genes: B600_0135 or B600_0790 or B600_0791
   KEGG R00435

9. polyribonucleotide:phosphate adenylyltransferase, EC 2.7.7.8
   A 3'-phosphopolynucleotide + phosphate <=> A 3'-phosphopolynucleotide + ADP  (intracellular)
   Genes: B600_0871
   KEGG R00437

10. polyribonucleotide:phosphate guanylyltransferase, EC 2.7.7.8
   A 3'-phosphopolynucleotide + phosphate <=> GDP(2-) + A 3'-phosphopolynucleotide  (intracellular)
   Genes: B600_0871
   KEGG R00439

11. GTP:RNA guanylyltransferase (DNA-directed), EC 2.7.7.48, 2.7.7.6
   A 3'-phosphopolynucleotide + GTP <=> diphosphate(3-) + A 3'-phosphopolynucleotide  (intracellular)
   Genes: B600_0135 or B600_0790 or B600_0791
   KEGG R00441

12. Deoxyadenosine 5'-triphosphate:DNA deoxynucleotidyltransferase (DNA-directed), EC 2.7.7.7
   diphosphate(3-) + DNA <=> dATP + DNA  (intracellular)
   Genes: B600_0090 or B600_0105 or B600_0152 or B600_0390 or B600_0447 or B600_0479 or B600_0520 or B600_0591
   KEGG R00375

13. ATP:dADP phosphotransferase, EC 2.7.4.6
   ATP + dADP <=> dATP + ADP  (intracellular)
   Genes: B600_0143 or B600_0774
   KEGG R01137

14. dATP:pyruvate 2-O-phosphotransferase, EC 2.7.1.40
   pyruvate + dATP <=> H(+) + dADP + phosphoenolpyruvate  (intracellular)
   Genes: B600_0774 or B600_0143
   KEGG R01138

15. 2'-Deoxyadenosine 5'-diphosphate:oxidized-thioredoxin 2'-oxidoreductase, EC 1.17.4.1
   thioredoxin + ADP <=> thioredoxin disulfide + H2O + dADP  (intracellular)
   Genes: B600_0887 or B600_0888
   KEGG R02017

16. ATP:dAMP phosphotransferase, EC 2.7.4.11, 2.7.4.3
   dADP + ADP <=> ATP + dAMP  (intracellular)
   Genes: B600_0620
   KEGG R01547

17. 2'-Deoxyadenosine 5'-monophosphate phosphohydrolase, EC 3.1.3.5
   H2O + dAMP <=> 2'-deoxyadenosine + phosphate  (intracellular)
   Genes: B600_0604
   KEGG R02088

18. ATP:deoxyadenosine 5'-phosphotransferase, EC 2.7.1.74, 2.7.1.76
   H(+) + dAMP + ADP <=> ATP + 2'-deoxyadenosine  (intracellular)
   Genes: B600_0604
   KEGG R02089

19. dGTP:pyruvate 2-O-phosphotransferase, EC 2.7.1.40
   pyruvate + dGTP(3-) <=> H(+) + dGDP + phosphoenolpyruvate  (intracellular)
   Genes: B600_0774 or B600_0143
   KEGG R01858

20. ATP:dGDP phosphotransferase, EC 2.7.4.6
   H(+) + ATP + dGDP <=> dGTP(3-) + ADP  (intracellular)
   Genes: B600_0143 or B600_0774
   KEGG R01857

21. Deoxyguanosine 5'-triphosphate:DNA deoxynucleotidyltransferase (DNA-directed), EC 2.7.7.7
   diphosphate(3-) + DNA <=> dGTP(3-) + DNA  (intracellular)
   Genes: B600_0090 or B600_0105 or B600_0152 or B600_0390 or B600_0447 or B600_0479 or B600_0520 or B600_0591
   KEGG R00376

22. Xanthosine-5'-phosphate:ammonia ligase (AMP-forming), EC 6.3.4.1, 6.3.5.2
   2 H(+) + diphosphate(3-) + GMP(3-) + AMP <=> NH4(+) + 5'-xanthylate(2-) + ATP  (intracellular)
   Genes: B600_0659
   KEGG R01230

23. IMP:NAD+ oxidoreductase, EC 1.1.1.205
   H(+) + NADH(2-) + 5'-xanthylate(2-) <=> IMP(2-) + H2O + NAD(+)  (intracellular)
   Genes: B600_0660
   KEGG R01130

24. Inosine 5'-monophosphate phosphohydrolase, EC 3.1.3.1, 3.1.3.31, 3.1.3.5
   inosine + phosphate <=> IMP(2-) + H2O  (intracellular)
   Genes: B600_0604
   KEGG R01126

25. Inosine 5'-triphosphate pyrophosphohydrolase, EC 3.6.1.-, 3.6.1.19, 3.6.1.8
   H2O + ITP(3-) <=> H(+) + diphosphate(3-) + IMP(2-)  (intracellular)
   Genes: B600_1122
   KEGG R00720

26. Xanthosine-5'-phosphate:L-glutamine amido-ligase (AMP-forming), EC 6.3.4.1, 6.3.5.2
   H2O + 5'-xanthylate(2-) + ATP + L-glutamine zwitterion <=> 2 H(+) + diphosphate(3-) + GMP(3-) + AMP + L-glutamate  (intracellular)
   Genes: B600_0659
   KEGG R01231

27. Guanosine 5'-monophosphate phosphohydrolase, EC 3.1.3.1, 3.1.3.2, 3.1.3.25, 3.1.3.31, 3.1.3.5, 3.1.3.6, 3.6.1.11
   guanosine + phosphate <=> GMP(3-) + H2O  (intracellular)
   Genes: B600_0604
   KEGG R01227

28. ATP:GMP phosphotransferase, EC 2.7.4.8
   H(+) + GMP(3-) + ATP <=> GDP(2-) + ADP  (intracellular)
   Genes: B600_0749
   KEGG R00332

29. ATP:GDP phosphotransferase, EC 2.7.4.6, 2.7.4.8
   H(+) + GTP + ADP <=> ATP + GDP(2-)  (intracellular)
   Genes: B600_0143 or B600_0774
   KEGG R00330

30. GTP diphosphohydrolase (diphosphate-forming), EC 3.5.4.25, 3.6.1.19, 3.6.1.55, 3.6.1.8, 3.6.1.9
   H2O + GTP <=> H(+) + diphosphate(3-) + GMP(3-)  (intracellular)
   Genes: B600_1122
   KEGG R00426

31. XTP pyrophosphohydrolase, EC 3.6.1.-, 3.6.1.19
   H(+) + diphosphate(3-) + 5'-xanthylate(2-) <=> XTP(3-) + H2O  (intracellular)
   Genes: B600_1122
   KEGG R02720

32. 2'-Deoxyinosine-5'-triphosphate pyrophosphohydrolase, EC 3.6.1.-, 3.6.1.19
   dITP + H2O <=> H(+) + diphosphate(3-) + dIMP  (intracellular)
   Genes: B600_1122
   KEGG R03531

33. Xanthosine 5'-phosphate phosphohydrolase, EC 3.1.3.5
   H2O + 5'-xanthylate(2-) <=> xanthosine + phosphate  (intracellular)
   Genes: B600_0604
   KEGG R02719

34. ATP:ADP phosphatransferase, EC 2.4.2.12, 2.7.4.6, 3.6.4.10
   ATP + ADP <=> ATP + ADP  (intracellular)
   Genes: B600_0143 or B600_0774
   KEGG R00124

35. ATP:AMP phosphotransferase, EC 2.7.4.3
   AMP + ATP <=> 2 ADP  (intracellular)
   Genes: B600_0620
   KEGG R00127

36. AMP phosphoribohydrolase, EC 3.2.2.4
   adenine + D-ribose 5-phosphate <=> AMP + H2O  (intracellular)
   Genes: B600_0989
   KEGG R00182

37. ATP:IDP phosphotransferase, EC 2.7.4.6
   H(+) + ATP + IDP <=> ITP(3-) + ADP  (intracellular)
   Genes: B600_0143
   KEGG R00722

38. ATP:dIDP phosphotransferase, EC 2.7.4.6
   dIDP + ATP <=> dITP + ADP  (intracellular)
   Genes: B600_0143
   KEGG R03530

39. ATP phosphohydrolase, EC 3.6.3.6
   H2O + ATP <=> H(+) + ADP + phosphate  (intracellular)
   Genes: B600_0780 or B600_0781 or B600_0782 or B600_0783 or B600_0784 or B600_0786
   KEGG R00086

40. ATP:adenylylsulfate 3'-phosphotransferase, EC 2.7.1.25
   H(+) + 3'-phosphoadenosine-5'-phosphosulfate + ADP <=> adenosine 5'-phosphosulfate + ATP  (intracellular)
   Genes: B600_0961
   KEGG R00509

41. ATP:adenosine 5'-phosphotransferase, EC 2.7.1.20, 2.7.1.74
   H(+) + AMP + ADP <=> adenosine + ATP  (intracellular)
   Genes: B600_0604
   KEGG R00185

42. Adenosine 5'-monophosphate phosphohydrolase, EC 3.1.3.1, 3.1.3.2, 3.1.3.31, 3.1.3.5, 3.1.3.6, 3.6.1.11, 3.6.1.5, 3.6.1.9
   adenosine + phosphate <=> AMP + H2O  (intracellular)
   Genes: B600_0604
   KEGG R00183

Genes: B600_0774, B600_0143, B600_0887, B600_0888, B600_0871, B600_0135, B600_0790, B600_0791, B600_0090, B600_0105, B600_0152, B600_0390, B600_0447, B600_0479, B600_0520, B600_0591, B600_0620, B600_0604, B600_0989, B600_0660, B600_0659, B600_0749, B600_1122, B600_0780, B600_0781, B600_0782, B600_0783, B600_0784, B600_0786, B600_0961

Subsystem: Purine metabolism